Cellulomonas_SEED_model (itsamit/GCM): Lipopolysaccharide biosynthesis
Organism: an organism or community that the file does not name
18 reactions and 2 genes.
The model file names no subsystems; reactions are grouped by the subsystem or pathway that their identifiers have in BiGG, VMH, KEGG or MetaCyc, so a group may be only a fragment of its pathway.

reaction | equation | compartment | EC | gene rule | PMID
rxn03917_c0: D glycero beta D manno heptose 7 phosphate aldose ketose isomerase | Sedoheptulose7-phosphate => D-Glycero-D-manno-heptose7-phosphate | cytosol_0 | 5.3.1.28 | unknown gene | -
rxn03918_c0: ATP D glycero beta D manno heptose 7 phosphate 1 phosphotransferase | ATP + D-Glycero-D-manno-heptose7-phosphate => D-Glycero-D-manno-heptose1-7-bisphosphate + ADP + H+ | cytosol_0 | 2.7.1.167 | unknown gene | -
rxn03919_c0: D glycero beta D manno heptose 1 7 bisphosphate 7 phosphohydrolase | D-Glycero-D-manno-heptose1-7-bisphosphate + H2O => D-Glycero-D-manno-heptose1-phosphate + Phosphate | cytosol_0 | 3.1.3.82 | unknown gene | -
rxn03916_c0: ATP D glycero beta D manno heptose 1 phosphate adenylyltransferase | ATP + D-Glycero-D-manno-heptose1-phosphate => PPi + ADP-D-glycero-D-manno-heptose | cytosol_0 | 2.7.7.70 | unknown gene | -
rxn03511_c0: ADP-D-glycero-D-manno-heptose 6-epimerase | ADP-D-glycero-D-manno-heptose => ADP-L-glycero-D-manno-heptose | cytosol_0 | 5.1.3.20 | unknown gene | -
rxn02331_c0: phosphoenolpyruvate D arabinose 5 phosphate C 1 carboxyvinyltransferase phosphate hydrolysing 2 carboxy 2 oxoethyl forming | Phosphoenolpyruvate + D-Arabinose5-phosphate + H2O => 3-Deoxy-D-manno-octulosonate8-phosphate + Phosphate | cytosol_0 | 2.5.1.55, 4.1.2.16 | unknown gene | -
rxn02404_c0: 3-Deoxy-D-manno-octulosonate-8-phosphate 8-phosphohydrolase | H2O + 3-Deoxy-D-manno-octulosonate8-phosphate => Phosphate + KDO | cytosol_0 | 3.1.3.45 | fig|6666666.1000126.peg.1659 | -
rxn02405_c0: CTP:3-deoxy-D-manno-octulosonate cytidylyltransferase | CTP + KDO => PPi + H+ + CMP-KDO | cytosol_0 | 2.7.7.38 | fig|6666666.1000126.peg.581 | -
rxn03182_c0: CMP 3 deoxy D manno oct 2 ulosonate lipid IVA 3 deoxy D manno oct 2 ulosonate transferase | Lipid + CMP-KDO => H+ + KDO-lipid + CMP | cytosol_0 | 2.4.99.12 | unknown gene | -
rxn03439_c0: CMP 3 deoxy D manno oct 2 ulosonate KDO lipid IVA 3 deoxy D manno oct 2 ulosonate transferase | KDO-lipid + CMP-KDO => CMP + H+ + kdo2-lipid | cytosol_0 | 2.4.99.13 | unknown gene | -
rxn06865_c0: Endotoxin Synthesis (lauroyl transferase) | Dodecanoyl-ACP + kdo2-lipid => ACP + Lauroyl-KDO2-lipid | cytosol_0 | 2.3.1.-, 2.3.1.241 | unknown gene | -
rxn06848_c0: Endotoxin Synthesis (myristoyl transferase) | Lauroyl-KDO2-lipid + Myristoyl-ACP => kdo2-lipid + ACP | cytosol_0 | 2.3.1.- | unknown gene | -
rxn06729_c0: 3 Hydroxytetradecanoly acyl carrier protein UDP N acetyl glucosamine 3 O 3 hydroxytetradecanoyltransferase | H+ + UDP-N-acetylglucosamine + HMA => ACP + UDP-3-O-(beta-hydroxymyristoyl)-N-acetylglucosamine | cytosol_0 | 2.3.1.129 | unknown gene | -
rxn03146_c0: UDP 3 O 3R 3 hydroxymyristoyl N acetylglucosamine amidohydrolase | H2O + UDP-3-O-(beta-hydroxymyristoyl)-N-acetylglucosamine => Acetate + UDP-3-O-(beta-hydroxymyristoyl)-D-glucosamine | cytosol_0 | 3.5.1.108 | unknown gene | -
rxn06723_c0: 3R 3 hydroxymyristoyl acyl carrier protein UDP 3 O 3R 3 hydroxymyristoyl alpha D glucosamine N acetyltransferase | HMA + UDP-3-O-(beta-hydroxymyristoyl)-D-glucosamine => ACP + UDP-2,3-bis(3-hydroxytetradecanoyl)glucosamine | cytosol_0 | 2.3.1.191 | unknown gene | -
rxn03130_c0: UDP 2 3 bis3R 3 hydroxymyristoyl alpha D glucosamine 2 3 bis3R 3 hydroxymyristoyl beta D glucosaminyl 1 phosphate phosphohydrolase | H2O + UDP-2,3-bis(3-hydroxytetradecanoyl)glucosamine => Lipid + 2 H+ + UMP | cytosol_0 | 3.6.1.54 | unknown gene | -
rxn03159_c0: UDP 2 3 bis3 hydroxytetradecanoylglucosamine 2 3 bis 3 hydroxytetradecanoyl alpha D glucosaminyl 1 phosphate 2 3 bis3 hydroxytetradecanoyl glucosaminyltransferase | Lipid + UDP-2,3-bis(3-hydroxytetradecanoyl)glucosamine => Lipid A disaccharide + UDP | cytosol_0 | 2.4.1.182 | unknown gene | -
rxn03181_c0: ATP 2 3 2 3 tetrakis3 hydroxytetradecanoyl D glucosaminyl beta D 1 6 glucosaminyl alpha phosphate 4 O phosphotransferase | Lipid A disaccharide + ATP => ADP + H+ + Lipid | cytosol_0 | 2.7.1.130 | unknown gene | -

Genes: fig|6666666.1000126.peg.1659, fig|6666666.1000126.peg.581